beta-Alanine metabolism in an organism or community that the file does not name
Subsystem of BOFsensitivity_PA (jdtibochab/sensitivityAnalysis), a genome-scale metabolic model of an organism or community that the file does not name. It holds 8 reactions and 9 genes.

- 5-Methylthioadenosine + H+ + Spermine ⇌ S-Adenosylmethioninamine + Spermidine in the chloroplast. S-adenosylmethioninamine:spermidine 3-aminopropyltransferase (EC 2.5.1.22, 2.5.1.16), encoded by maker_Scaffold_369-snap-gene-0.129.
- H2O + O2 + Spermidine → 1,3-Diaminopropane + 4-Aminobutanal + Hydrogen peroxide in the chloroplast. spermidine dehydrogenase (EC 1.5.99.6), encoded by maker_Scaffold_65-snap-gene-0.312.
- 1,3-Diaminopropane + H2O + O2 → beta-Aminopropion aldehyde + Hydrogen peroxide + Ammonium in the chloroplast. primary-amine oxidase (EC 1.4.3.21), encoded by maker_Scaffold_243-augustus-gene-0.221.
- beta-Aminopropion aldehyde + H2O + NAD+ → beta-Alanine + 2 H+ + NADH in the chloroplast. 3-aminopropanal:NAD+ oxidoreductase (EC 1.2.1.3), encoded by (genemark_Scaffold_1312-abinit-gene-0.9) or (maker_Scaffold_609-augustus-gene-0.65).
- Anserine + H2O → beta-Alanine + N(pai)-Methyl-L-histidine in the cytosol. beta-Alanine dipeptidase (EC 3.4.13.20), encoded by maker_Scaffold_214-augustus-gene-0.284.
- beta-Alanine + ATP + (R)-Pantoate → AMP + 2 H+ + (R)-Pantothenate + Diphosphate in the cytosol. pantoate---beta-alanine ligase (EC 6.3.2.1), encoded by maker_Scaffold_651-snap-gene-0.169.
- L-Carnosine + H2O → beta-Alanine + L-Histidine in the chloroplast. Histidine dipeptidase (EC 3.4.13.3), encoded by maker_Scaffold_20-augustus-gene-0.58.
- FAD + Propanoyl-CoA ⇌ FADH2 + Propenoyl-CoA in the mitochondrion. Propanoyl-CoA:(acceptor) 2,3-oxidoreductase (EC 1.3.99.3), encoded by maker_Scaffold_149-augustus-gene-0.129.